Biosynthesis of cofactors - Sphingobacterium sp. ML3W
KEGG pathway sht01240
Organism: Sphingobacterium sp. ML3W (Prokaryotes > Bacteria > Bacteroidota > Sphingobacterium)
The steps and any description are KEGG's general ones. This genome's genes are matched to them by orthology.
Class: Pathway map

[Heme biosynthesis, plants and bacteria, glutamate => heme (module M00121, complete in this genome)]
1) L-Glutamate => L-Glutamyl-tRNA(Glu). tRNA(Glu) + L-Glutamate + ATP <=> L-Glutamyl-tRNA(Glu) + Diphosphate + AMP (R05578, EC 6.1.1.17). Catalysed by glutamyl-tRNA synthetase: KO02_20845.
2) L-Glutamyl-tRNA(Glu) => (S)-4-Amino-5-oxopentanoate. L-Glutamyl-tRNA(Glu) + NADPH + H+ <=> (S)-4-Amino-5-oxopentanoate + tRNA(Glu) + NADP+ (R04109, EC 1.2.1.70). Catalysed by glutamyl-tRNA reductase: KO02_02785.
3) (S)-4-Amino-5-oxopentanoate => 5-Aminolevulinate. 5-Aminolevulinate <=> (S)-4-Amino-5-oxopentanoate (R02272, EC 5.4.3.8). Catalysed by glutamate-1-semialdehyde 2,1-aminomutase: KO02_02770.
4) 5-Aminolevulinate => Porphobilinogen. 2 5-Aminolevulinate <=> Porphobilinogen + 2 H2O (R00036, EC 4.2.1.24). Catalysed by porphobilinogen synthase: KO02_02775.
5) Porphobilinogen => Hydroxymethylbilane. 4 Porphobilinogen + H2O <=> Hydroxymethylbilane + 4 Ammonia (R00084, EC 2.5.1.61). Catalysed by hydroxymethylbilane synthase: KO02_02780.
6) Hydroxymethylbilane => Uroporphyrinogen III. Hydroxymethylbilane <=> Uroporphyrinogen III + H2O (R03165, EC 4.2.1.75). Catalysed by uroporphyrinogen-III synthase: KO02_20780.
7) Uroporphyrinogen III => Coproporphyrinogen III. Uroporphyrinogen III <=> Coproporphyrinogen III + 4 CO2 (R03197, EC 4.1.1.37). Catalysed by uroporphyrinogen decarboxylase: KO02_18955.
8) Coproporphyrinogen III => Protoporphyrinogen IX. Coproporphyrinogen III + Oxygen <=> Protoporphyrinogen IX + 2 CO2 + 2 H2O (R03220, EC 1.3.3.3). Catalysed by coproporphyrinogen III oxidase: KO02_09680. Alternatively: Coproporphyrinogen III + 2 S-Adenosyl-L-methionine <=> Protoporphyrinogen IX + 2 CO2 + 2 L-Methionine + 2 5'-Deoxyadenosine (R06895, EC 1.3.98.3). Catalysed by oxygen-independent coproporphyrinogen III oxidase: KO02_05370.
9) Protoporphyrinogen IX => Protoporphyrin. Protoporphyrinogen IX + 3 Acceptor <=> Protoporphyrin + 3 Reduced acceptor (R12605, EC 1.3.99.-). Catalysed by protoporphyrinogen IX oxidase: KO02_18950.
10) Protoporphyrin => Heme. Protoporphyrin + Fe2+ <=> Heme + 2 H+ (R00310, EC 4.98.1.1). Catalysed by protoporphyrin/coproporphyrin ferrochelatase: KO02_01895.

[Tetrahydrofolate biosynthesis, GTP => THF (module M00126, complete in this genome)]
1) GTP => Formamidopyrimidine nucleoside triphosphate. GTP + H2O <=> Formamidopyrimidine nucleoside triphosphate (R00428, EC 3.5.4.16). Catalysed by GTP cyclohydrolase IA: KO02_00750, KO02_06740.
2) Formamidopyrimidine nucleoside triphosphate => 2,5-Diaminopyrimidine nucleoside triphosphate. Formamidopyrimidine nucleoside triphosphate + H2O <=> 2,5-Diaminopyrimidine nucleoside triphosphate + Formate (R05046, EC 3.5.4.16). Catalysed by GTP cyclohydrolase IA: KO02_00750, KO02_06740.
3) 2,5-Diaminopyrimidine nucleoside triphosphate <=> 2,5-Diamino-6-(5'-triphosphoryl-3',4'-trihydroxy-2'-oxopentyl)-amino-4-oxopyrimidine (R05048, EC 3.5.4.16). Catalysed by GTP cyclohydrolase IA: KO02_00750, KO02_06740.
4) 2,5-Diamino-6-(5'-triphosphoryl-3',4'-trihydroxy-2'-oxopentyl)-amino-4-oxopyrimidine => 7,8-Dihydroneopterin 3'-triphosphate. 7,8-Dihydroneopterin 3'-triphosphate + H2O <=> 2,5-Diamino-6-(5'-triphosphoryl-3',4'-trihydroxy-2'-oxopentyl)-amino-4-oxopyrimidine (R04639, EC 3.5.4.16). Catalysed by GTP cyclohydrolase IA: KO02_00750, KO02_06740.
5) 7,8-Dihydroneopterin 3'-triphosphate => Dihydroneopterin phosphate. Reaction R04638. No gene is listed for this step.
6) Dihydroneopterin phosphate => 7,8-Dihydroneopterin. Reaction R04621. No gene is listed for this step.
Alternative to steps 5-6: 7,8-Dihydroneopterin 3'-triphosphate => 7,8-Dihydroneopterin. 7,8-Dihydroneopterin 3'-triphosphate + 3 H2O <=> 7,8-Dihydroneopterin + 3 Orthophosphate (R04620, EC 3.1.3.1). Catalysed by alkaline phosphatase: KO02_07445, KO02_18560.
7) 7,8-Dihydroneopterin => 6-(Hydroxymethyl)-7,8-dihydropterin. 7,8-Dihydroneopterin <=> Glycolaldehyde + 6-(Hydroxymethyl)-7,8-dihydropterin (R03504, EC 4.1.2.25). Catalysed by 7,8-dihydroneopterin aldolase/epimerase/oxygenase: KO02_07210.
8) 6-(Hydroxymethyl)-7,8-dihydropterin => 6-Hydroxymethyl-7,8-dihydropterin diphosphate. ATP + 6-(Hydroxymethyl)-7,8-dihydropterin <=> AMP + 6-Hydroxymethyl-7,8-dihydropterin diphosphate (R03503, EC 2.7.6.3). Catalysed by 2-amino-4-hydroxy-6-hydroxymethyldihydropteridine diphosphokinase: KO02_05570.
9) From the product of step 7: 6-(Hydroxymethyl)-7,8-dihydropterin => Dihydropteroate. 6-(Hydroxymethyl)-7,8-dihydropterin + 4-Aminobenzoate <=> Dihydropteroate + H2O (R03066, EC 2.5.1.15). Catalysed by dihydropteroate synthase: KO02_01680.
10) From the product of step 8: 6-Hydroxymethyl-7,8-dihydropterin diphosphate => Dihydropteroate. 6-Hydroxymethyl-7,8-dihydropterin diphosphate + 4-Aminobenzoate <=> Diphosphate + Dihydropteroate (R03067, EC 2.5.1.15). Catalysed by dihydropteroate synthase: KO02_01680.
11) Dihydropteroate => Dihydrofolate. ATP + Dihydropteroate + L-Glutamate <=> ADP + Orthophosphate + Dihydrofolate (R02237, EC 6.3.2.12, 6.3.2.17). Catalysed by dihydrofolate synthase / folylpolyglutamate synthase: KO02_19440.
12) Dihydrofolate <=> Tetrahydrofolate. Tetrahydrofolate + NAD+ <=> Dihydrofolate + NADH + H+ (R00936, EC 1.5.1.3). Catalysed by dihydrofolate reductase: KO02_04680. Alternatively: Tetrahydrofolate + NADP+ <=> Dihydrofolate + NADPH + H+ (R00939, EC 1.5.1.3). Catalysed by dihydrofolate reductase: KO02_04680.

[NAD biosynthesis, aspartate => quinolinate => NAD (module M00115, complete in this genome)]
1) L-Aspartate => Iminoaspartate. L-Aspartate + Oxygen <=> Iminoaspartate + Hydrogen peroxide (R00481, EC 1.4.3.16). Catalysed by L-aspartate oxidase: KO02_00855. Alternatively: L-Aspartate + NAD+ <=> Iminoaspartate + NADH + H+ (R07410, EC 1.4.1.21). Catalysed by aspartate dehydrogenase: KO02_10440. Alternatively: L-Aspartate + NADP+ <=> Iminoaspartate + NADPH + H+ (R07407, EC 1.4.1.21). Catalysed by aspartate dehydrogenase: KO02_10440.
2) Iminoaspartate => Quinolinate. Quinolinate + 2 H2O + Orthophosphate <=> Iminoaspartate + Glycerone phosphate (R04292, EC 2.5.1.72). Catalysed by quinolinate synthase: KO02_00860.
3) Quinolinate => Nicotinate D-ribonucleotide. Nicotinate D-ribonucleotide + Diphosphate + CO2 <=> Quinolinate + 5-Phospho-alpha-D-ribose 1-diphosphate (R03348, EC 2.4.2.19). Catalysed by nicotinate-nucleotide pyrophosphorylase (carboxylating): KO02_11760.
4) Nicotinate D-ribonucleotide => Deamino-NAD+. ATP + Nicotinate D-ribonucleotide <=> Diphosphate + Deamino-NAD+ (R03005, EC 2.7.7.18). Catalysed by nicotinate-nucleotide adenylyltransferase: KO02_00950.
5) Deamino-NAD+ => NAD+. ATP + Deamino-NAD+ + L-Glutamine + H2O <=> AMP + Diphosphate + NAD+ + L-Glutamate (R00257, EC 6.3.5.1). Catalysed by NAD+ synthase (glutamine-hydrolysing): KO02_20190.

[Menaquinone biosynthesis, futalosine pathway (module M00930, complete in this genome)]
1) Chorismate => 3-[(1-Carboxyvinyl)oxy]benzoate. Chorismate <=> 3-[(1-Carboxyvinyl)oxy]benzoate + H2O (R10666, EC 4.2.1.151). Catalysed by chorismate dehydratase: KO02_12800.
2) 3-[(1-Carboxyvinyl)oxy]benzoate => 6-Amino-6-deoxyfutalosine. S-Adenosyl-L-methionine + 3-[(1-Carboxyvinyl)oxy]benzoate + H2O <=> 6-Amino-6-deoxyfutalosine + L-Methionine + HCO3- (R10667, EC 2.5.1.120). Catalysed by aminodeoxyfutalosine synthase: KO02_12810.
3) 6-Amino-6-deoxyfutalosine => Futalosine. 6-Amino-6-deoxyfutalosine + H2O <=> Futalosine + Ammonia (R10695, EC 3.5.4.40). Catalysed by aminodeoxyfutalosine deaminase: KO02_02130.
4) Futalosine => Dehypoxanthine futalosine. Futalosine + H2O <=> Dehypoxanthine futalosine + Hypoxanthine (R08587, EC 3.2.2.26). Catalysed by futalosine hydrolase: KO02_00760.
5) Dehypoxanthine futalosine => Cyclic dehypoxanthine futalosine. Dehypoxanthine futalosine + S-Adenosyl-L-methionine <=> Cyclic dehypoxanthine futalosine + 5'-Deoxyadenosine + L-Methionine (R08588, EC 1.21.98.1). Catalysed by cyclic dehypoxanthinyl futalosine synthase: KO02_05870.
6) Cyclic dehypoxanthine futalosine => 1,4-Dihydroxy-6-naphthoate. Cyclic dehypoxanthine futalosine <=> 1,4-Dihydroxy-6-naphthoate + Glycerone (R08589, EC 4.1.99.29). Catalysed by 5,8-dihydroxy-2-naphthoate synthase: KO02_00985.

[Pyrimidine ribonucleotide biosynthesis, UMP => UDP/UTP,CDP/CTP (module M00052, complete in this genome)]
1) UMP <=> UDP. ATP + UMP <=> ADP + UDP (R00158, EC 2.7.4.22). Catalysed by uridylate kinase: pyrH (KO02_03905).
2) UDP <=> UTP. ATP + UDP <=> ADP + UTP (R00156, EC 2.7.4.6). Catalysed by nucleoside-diphosphate kinase: KO02_01885.
3) UTP => CTP. ATP + UTP + Ammonia <=> ADP + Orthophosphate + CTP (R00571, EC 6.3.4.2). Catalysed by CTP synthase: KO02_18305. Alternatively: ATP + UTP + L-Glutamine + H2O <=> ADP + Orthophosphate + CTP + L-Glutamate (R00573, EC 6.3.4.2). Catalysed by CTP synthase: KO02_18305.
4) CTP <=> CDP. ATP + CDP <=> ADP + CTP (R00570, EC 2.7.4.6). Catalysed by nucleoside-diphosphate kinase: KO02_01885.

[Coenzyme A biosynthesis, pantothenate => CoA (module M00120, complete in this genome)]
1) Pantothenate => D-4'-Phosphopantothenate. ATP + Pantothenate <=> ADP + D-4'-Phosphopantothenate (R03018, EC 2.7.1.33). Catalysed by type I pantothenate kinase: KO02_08760.
2) D-4'-Phosphopantothenate => (R)-4'-Phosphopantothenoyl-L-cysteine. CTP + D-4'-Phosphopantothenate + L-Cysteine <=> CMP + Diphosphate + (R)-4'-Phosphopantothenoyl-L-cysteine (R04231, EC 6.3.2.5). Catalysed by phosphopantothenoylcysteine decarboxylase / phosphopantothenate---cysteine ligase: KO02_23435.
3) (R)-4'-Phosphopantothenoyl-L-cysteine => Pantetheine 4'-phosphate. (R)-4'-Phosphopantothenoyl-L-cysteine <=> Pantetheine 4'-phosphate + CO2 (R03269, EC 4.1.1.36). Catalysed by phosphopantothenoylcysteine decarboxylase / phosphopantothenate---cysteine ligase: KO02_23435.
4) Pantetheine 4'-phosphate => Dephospho-CoA. ATP + Pantetheine 4'-phosphate <=> Diphosphate + Dephospho-CoA (R03035, EC 2.7.7.3). Catalysed by pantetheine-phosphate adenylyltransferase: KO02_11890.
5) Dephospho-CoA => CoA. ATP + Dephospho-CoA <=> ADP + CoA (R00130, EC 2.7.1.24). Catalysed by dephospho-CoA kinase: KO02_14555.

[Adenine ribonucleotide biosynthesis, IMP => ADP,ATP (module M00049, complete in this genome)]
1) IMP => N6-(1,2-Dicarboxyethyl)-AMP. GTP + IMP + L-Aspartate <=> GDP + Orthophosphate + N6-(1,2-Dicarboxyethyl)-AMP (R01135, EC 6.3.4.4). Catalysed by adenylosuccinate synthase: KO02_12040.
2) N6-(1,2-Dicarboxyethyl)-AMP => AMP. N6-(1,2-Dicarboxyethyl)-AMP <=> Fumarate + AMP (R01083, EC 4.3.2.2). Catalysed by adenylosuccinate lyase: KO02_18720.
3) AMP => ADP. ATP + AMP <=> 2 ADP (R00127, EC 2.7.4.3). Catalysed by adenylate kinase: KO02_07635.
4) ADP => ATP. ATP + NDP <=> ADP + Nucleoside triphosphate (R00331, EC 2.7.4.6). Catalysed by nucleoside-diphosphate kinase: KO02_01885.

[Lipoic acid biosynthesis, plants and bacteria, octanoyl-ACP => dihydrolipoyl-E2/H (module M00881, complete in this genome)]
1) Octanoyl-[acp] => [Lipoyl-carrier protein E2]-N6-octanoyl-L-lysine. Octanoyl-[acp] + Lipoyl-carrier protein E2 <=> [Lipoyl-carrier protein E2]-N6-octanoyl-L-lysine + Acyl-carrier protein (R12427, EC 2.3.1.181). Catalysed by lipoyl(octanoyl) transferase: KO02_21060.
2) [Lipoyl-carrier protein E2]-N6-octanoyl-L-lysine => Enzyme N6-(dihydrolipoyl)lysine. [Lipoyl-carrier protein E2]-N6-octanoyl-L-lysine + [Fe-S] cluster scaffold protein carrying a [4Fe-4S]2+ cluster + 2 S-Adenosyl-L-methionine + 2 Reduced [2Fe-2S] ferredoxin + 8 H+ <=> Enzyme N6-(dihydrolipoyl)lysine + [Fe-S] cluster scaffold protein + 2 Hydrogen sulfide + 4 Fe2+ + 2 L-Methionine + 2 5'-Deoxyadenosine + 2 Oxidized [2Fe-2S] ferredoxin (R12423, EC 2.8.1.8). Catalysed by lipoyl synthase: KO02_02920.
3) From the substrate of step 1: Octanoyl-[acp] => [Glycine cleavage system H]-N6-octanoyl-L-lysine. Octanoyl-[acp] + Glycine cleavage system H <=> [Glycine cleavage system H]-N6-octanoyl-L-lysine + Acyl-carrier protein (R12428, EC 2.3.1.181). Catalysed by lipoyl(octanoyl) transferase: KO02_21060.
4) [Glycine cleavage system H]-N6-octanoyl-L-lysine => Dihydrolipoylprotein. [Glycine cleavage system H]-N6-octanoyl-L-lysine + [Fe-S] cluster scaffold protein carrying a [4Fe-4S]2+ cluster + 2 S-Adenosyl-L-methionine + 2 Reduced [2Fe-2S] ferredoxin + 8 H+ <=> Dihydrolipoylprotein + [Fe-S] cluster scaffold protein + 2 Hydrogen sulfide + 4 Fe2+ + 2 L-Methionine + 2 5'-Deoxyadenosine + 2 Oxidized [2Fe-2S] ferredoxin (R12424, EC 2.8.1.8). Catalysed by lipoyl synthase: KO02_02920.

[Riboflavin biosynthesis, plants and bacteria, GTP => riboflavin/FMN/FAD (module M00125, partly present)]
1) GTP => 2,5-Diamino-6-(5-phospho-D-ribosylamino)pyrimidin-4(3H)-one. GTP + 4 H2O <=> Formate + 2,5-Diamino-6-(5-phospho-D-ribosylamino)pyrimidin-4(3H)-one + 2 Orthophosphate (R00425, EC 3.5.4.25). Catalysed by 3,4-dihydroxy 2-butanone 4-phosphate synthase / GTP cyclohydrolase II: KO02_18920.
2) 2,5-Diamino-6-(5-phospho-D-ribosylamino)pyrimidin-4(3H)-one => 5-Amino-6-(5'-phosphoribosylamino)uracil. 2,5-Diamino-6-(5-phospho-D-ribosylamino)pyrimidin-4(3H)-one + H2O <=> 5-Amino-6-(5'-phosphoribosylamino)uracil + Ammonia (R03459, EC 3.5.4.26). Catalysed by diaminohydroxyphosphoribosylaminopyrimidine deaminase / 5-amino-6-(5-phosphoribosylamino)uracil reductase: KO02_06880.
3) 5-Amino-6-(5'-phosphoribosylamino)uracil => 5-Amino-6-(5'-phospho-D-ribitylamino)uracil. 5-Amino-6-(5'-phospho-D-ribitylamino)uracil + NADP+ <=> 5-Amino-6-(5'-phosphoribosylamino)uracil + NADPH + H+ (R03458, EC 1.1.1.193). Catalysed by diaminohydroxyphosphoribosylaminopyrimidine deaminase / 5-amino-6-(5-phosphoribosylamino)uracil reductase: KO02_06880.
4) 5-Amino-6-(5'-phospho-D-ribitylamino)uracil => 5-Amino-6-(1-D-ribitylamino)uracil. Reaction R07280. No gene is listed for this step.
5) New starting compound: D-Ribulose 5-phosphate => L-3,4-Dihydroxybutan-2-one 4-phosphate. D-Ribulose 5-phosphate <=> L-3,4-Dihydroxybutan-2-one 4-phosphate + Formate (R07281, EC 4.1.99.12). Catalysed by 3,4-dihydroxy 2-butanone 4-phosphate synthase / GTP cyclohydrolase II: KO02_18920.
6) 5-Amino-6-(1-D-ribitylamino)uracil + L-3,4-Dihydroxybutan-2-one 4-phosphate => 6,7-Dimethyl-8-(D-ribityl)lumazine. 5-Amino-6-(1-D-ribitylamino)uracil + L-3,4-Dihydroxybutan-2-one 4-phosphate <=> 6,7-Dimethyl-8-(D-ribityl)lumazine + 2 H2O + Orthophosphate (R04457, EC 2.5.1.78). Catalysed by 6,7-dimethyl-8-ribityllumazine synthase: KO02_01715.
7) 6,7-Dimethyl-8-(D-ribityl)lumazine => Riboflavin. 2 6,7-Dimethyl-8-(D-ribityl)lumazine <=> Riboflavin + 5-Amino-6-(1-D-ribitylamino)uracil (R00066, EC 2.5.1.9). Catalysed by riboflavin synthase: KO02_12745.
8) Riboflavin => FMN. ATP + Riboflavin <=> ADP + FMN (R00549, EC 2.7.1.26). Catalysed by riboflavin kinase / FMN adenylyltransferase: KO02_08660.
9) FMN => FAD. ATP + FMN <=> Diphosphate + FAD (R00161, EC 2.7.7.2). Catalysed by riboflavin kinase / FMN adenylyltransferase: KO02_08660.

[Siroheme biosynthesis, glutamyl-tRNA => siroheme (module M00846, partly present)]
1) L-Glutamyl-tRNA(Glu) => (S)-4-Amino-5-oxopentanoate. Reaction R04109 (KO02_02785), as in step 2 of module M00121.
2) (S)-4-Amino-5-oxopentanoate => 5-Aminolevulinate. Reaction R02272 (KO02_02770), as in step 3 of module M00121.
3) 5-Aminolevulinate => Porphobilinogen. Reaction R00036 (KO02_02775), as in step 4 of module M00121.
4) Porphobilinogen => Hydroxymethylbilane. Reaction R00084 (KO02_02780), as in step 5 of module M00121.
5) Hydroxymethylbilane => Uroporphyrinogen III. Reaction R03165 (KO02_20780), as in step 6 of module M00121.
6) Uroporphyrinogen III => Precorrin 2. 2 S-Adenosyl-L-methionine + Uroporphyrinogen III <=> 2 S-Adenosyl-L-homocysteine + Precorrin 2 (R03194, EC 2.1.1.107). Catalysed by uroporphyrin-III C-methyltransferase: KO02_11970.
7) Precorrin 2 => Sirohydrochlorin. Precorrin 2 + NAD+ <=> Sirohydrochlorin + NADH + H+ (R03947, EC 1.3.1.76). Catalysed by precorrin-2 dehydrogenase: KO02_11965.
8) Sirohydrochlorin => Siroheme. Reaction R02864. No gene is listed for this step.

[Thiamine biosynthesis, prokaryotes, AIR (+ DXP/tyrosine) => TMP/TPP (module M00127, partly present)]
1) Sulfur-carrier protein => Adenylyl-[sulfur-carrier protein]. Reaction R07459. No gene is listed for this step.
2) Adenylyl-[sulfur-carrier protein] => Thiocarboxy-[sulfur-carrier protein]. Reaction R07461. No gene is listed for this step.
3) New starting compound: L-Tyrosine => Iminoglycine. L-Tyrosine + S-Adenosyl-L-methionine + Reduced acceptor <=> Iminoglycine + 4-Cresol + 5'-Deoxyadenosine + L-Methionine + Acceptor (R10246, EC 4.1.99.19). Catalysed by 2-iminoacetate synthase: thiH (KO02_06355).
4) 1-Deoxy-D-xylulose 5-phosphate + Iminoglycine + Thiocarboxy-[sulfur-carrier protein] => 2-[(2R,5Z)-2-Carboxy-4-methylthiazol-5(2H)-ylidene]ethyl phosphate. 1-Deoxy-D-xylulose 5-phosphate + Iminoglycine + Thiocarboxy-[sulfur-carrier protein] <=> 2-[(2R,5Z)-2-Carboxy-4-methylthiazol-5(2H)-ylidene]ethyl phosphate + Sulfur-carrier protein + 2 H2O (R10247, EC 2.8.1.10). Catalysed by thiazole synthase: KO02_06360.
5) 2-[(2R,5Z)-2-Carboxy-4-methylthiazol-5(2H)-ylidene]ethyl phosphate => 2-(2-Carboxy-4-methylthiazol-5-yl)ethyl phosphate. Reaction R09977. No gene is listed for this step.
6) New starting compound: Aminoimidazole ribotide => 4-Amino-2-methyl-5-(phosphooxymethyl)pyrimidine. Aminoimidazole ribotide + S-Adenosyl-L-methionine <=> 4-Amino-2-methyl-5-(phosphooxymethyl)pyrimidine + 5'-Deoxyadenosine + L-Methionine + Formate + CO (R03472, EC 4.1.99.17). Catalysed by phosphomethylpyrimidine synthase: KO02_06380.
7) 4-Amino-2-methyl-5-(phosphooxymethyl)pyrimidine => 4-Amino-5-hydroxymethyl-2-methylpyrimidine diphosphate. ATP + 4-Amino-2-methyl-5-(phosphooxymethyl)pyrimidine <=> ADP + 4-Amino-5-hydroxymethyl-2-methylpyrimidine diphosphate (R04509, EC 2.7.4.7). Catalysed by hydroxymethylpyrimidine/phosphomethylpyrimidine kinase: KO02_06370.
8) 4-Amino-5-hydroxymethyl-2-methylpyrimidine diphosphate + 2-(2-Carboxy-4-methylthiazol-5-yl)ethyl phosphate => Thiamin monophosphate. 4-Amino-5-hydroxymethyl-2-methylpyrimidine diphosphate + 2-(2-Carboxy-4-methylthiazol-5-yl)ethyl phosphate <=> Thiamin monophosphate + Diphosphate + CO2 (R10712, EC 2.5.1.3). Catalysed by thiamine-phosphate pyrophosphorylase: KO02_06365, KO02_06375.
9) Thiamin monophosphate => Thiamin diphosphate. ATP + Thiamin monophosphate <=> ADP + Thiamin diphosphate (R00617, EC 2.7.4.16). Catalysed by thiamine-monophosphate kinase: KO02_00865.

[De novo pyrimidine biosynthesis, glutamine (+ PRPP) => UMP (module M00051, partly present)]
1) L-Glutamine => Carbamoyl phosphate. 2 ATP + L-Glutamine + HCO3- + H2O <=> 2 ADP + Orthophosphate + L-Glutamate + Carbamoyl phosphate (R00575, EC 6.3.5.5). Catalysed by carbamoyl-phosphate synthase large subunit: KO02_02910; carbamoyl-phosphate synthase small subunit: KO02_07650.
2) Carbamoyl phosphate => N-Carbamoyl-L-aspartate. Carbamoyl phosphate + L-Aspartate <=> Orthophosphate + N-Carbamoyl-L-aspartate (R01397, EC 2.1.3.2). Catalysed by aspartate carbamoyltransferase catalytic subunit: KO02_19475.
3) N-Carbamoyl-L-aspartate => (S)-Dihydroorotate. (S)-Dihydroorotate + H2O <=> N-Carbamoyl-L-aspartate (R01993, EC 3.5.2.3). Catalysed by dihydroorotase: KO02_05115, KO02_06905.
4) (S)-Dihydroorotate => Orotate. (S)-Dihydroorotate + Quinone <=> Orotate + Hydroquinone (R01868, EC 1.3.5.2). Catalysed by dihydroorotate dehydrogenase: KO02_12860.
5) Orotate + 5-Phospho-alpha-D-ribose 1-diphosphate => Orotidine 5'-phosphate. Orotidine 5'-phosphate + Diphosphate <=> Orotate + 5-Phospho-alpha-D-ribose 1-diphosphate (R01870, EC 2.4.2.10). Catalysed by orotate phosphoribosyltransferase: KO02_14210.
6) Orotidine 5'-phosphate => UMP. Orotidine 5'-phosphate <=> UMP + CO2 (R00965, EC 4.1.1.23). Catalysed by orotidine-5'-phosphate decarboxylase: KO02_07875.

[Pimeloyl-ACP biosynthesis, BioC-BioH pathway, malonyl-ACP => pimeloyl-ACP (module M00572, partly present)]
1) Malonyl-[acyl-carrier protein] => Malonyl-[acp] methyl ester. Reaction R09543. No gene is listed for this step.
2) Malonyl-[acp] methyl ester => 3-Ketoglutaryl-[acp] methyl ester. Malonyl-[acp] methyl ester + Malonyl-[acyl-carrier protein] <=> 3-Ketoglutaryl-[acp] methyl ester + CO2 + Acyl-carrier protein (R10115, EC 2.3.1.179, 2.3.1.41). Catalysed by 3-oxoacyl-[acyl-carrier-protein] synthase I: KO02_12695; 3-oxoacyl-[acyl-carrier-protein] synthase II: KO02_02275.
3) 3-Ketoglutaryl-[acp] methyl ester => 3-Hydroxyglutaryl-[acp] methyl ester. 3-Ketoglutaryl-[acp] methyl ester + NADPH + H+ <=> 3-Hydroxyglutaryl-[acp] methyl ester + NADP+ (R10116, EC 1.1.1.100). Catalysed by 3-oxoacyl-[acyl-carrier protein] reductase: KO02_07990, KO02_15440.
4) 3-Hydroxyglutaryl-[acp] methyl ester => Enoylglutaryl-[acp] methyl ester. 3-Hydroxyglutaryl-[acp] methyl ester <=> Enoylglutaryl-[acp] methyl ester + H2O (R10117, EC 4.2.1.59). Catalysed by 3-hydroxyacyl-[acyl-carrier-protein] dehydratase: KO02_12700.
5) Enoylglutaryl-[acp] methyl ester => Glutaryl-[acp] methyl ester. Reaction R10118. No gene is listed for this step.
6) Glutaryl-[acp] methyl ester => 3-Ketopimeloyl-[acp] methyl ester. Glutaryl-[acp] methyl ester + Malonyl-[acyl-carrier protein] <=> 3-Ketopimeloyl-[acp] methyl ester + CO2 + Acyl-carrier protein (R10119, EC 2.3.1.179, 2.3.1.41). Catalysed by 3-oxoacyl-[acyl-carrier-protein] synthase I: KO02_12695; 3-oxoacyl-[acyl-carrier-protein] synthase II: KO02_02275.
7) 3-Ketopimeloyl-[acp] methyl ester => 3-Hydroxypimeloyl-[acp] methyl ester. 3-Ketopimeloyl-[acp] methyl ester + NADPH + H+ <=> 3-Hydroxypimeloyl-[acp] methyl ester + NADP+ (R10120, EC 1.1.1.100). Catalysed by 3-oxoacyl-[acyl-carrier protein] reductase: KO02_07990, KO02_15440.
8) 3-Hydroxypimeloyl-[acp] methyl ester => Enoylpimeloyl-[acp] methyl ester. 3-Hydroxypimeloyl-[acp] methyl ester <=> Enoylpimeloyl-[acp] methyl ester + H2O (R10121, EC 4.2.1.59). Catalysed by 3-hydroxyacyl-[acyl-carrier-protein] dehydratase: KO02_12700.
9) Enoylpimeloyl-[acp] methyl ester => Pimeloyl-[acyl-carrier protein] methyl ester. Reaction R10122. No gene is listed for this step.
10) Pimeloyl-[acyl-carrier protein] methyl ester => Pimeloyl-[acyl-carrier protein]. Reaction R09725. No gene is listed for this step.

[Pantothenate biosynthesis, valine/L-aspartate => pantothenate (module M00119, partly present)]
1) L-Valine <=> 3-Methyl-2-oxobutanoic acid. L-Valine + 2-Oxoglutarate <=> 3-Methyl-2-oxobutanoic acid + L-Glutamate (R01214, EC 2.6.1.42). Catalysed by branched-chain amino acid aminotransferase: KO02_14760, KO02_19890, KO02_20300.
2) 3-Methyl-2-oxobutanoic acid => 2-Dehydropantoate. 5,10-Methylenetetrahydrofolate + 3-Methyl-2-oxobutanoic acid + H2O <=> Tetrahydrofolate + 2-Dehydropantoate (R01226, EC 2.1.2.11). Catalysed by 3-methyl-2-oxobutanoate hydroxymethyltransferase: KO02_07860, KO02_13005.
3) 2-Dehydropantoate => (R)-Pantoate. Reaction R02472. No gene is listed for this step.
4) New starting compound: L-Aspartate => beta-Alanine. L-Aspartate <=> beta-Alanine + CO2 (R00489, EC 4.1.1.11). Catalysed by aspartate 1-decarboxylase: KO02_20160.
5) (R)-Pantoate + beta-Alanine => Pantothenate. ATP + (R)-Pantoate + beta-Alanine <=> AMP + Diphosphate + Pantothenate (R02473, EC 6.3.2.1). Catalysed by pantoate--beta-alanine ligase: KO02_20155.

[C1-unit interconversion, prokaryotes (module M00140, partly present)]
1) Tetrahydrofolate => 5,10-Methylenetetrahydrofolate. 5,10-Methylenetetrahydrofolate + Glycine + H2O <=> Tetrahydrofolate + L-Serine (R00945, EC 2.1.2.1). Catalysed by glycine hydroxymethyltransferase: glyA (KO02_03850).
2) 5,10-Methylenetetrahydrofolate <=> 5,10-Methenyltetrahydrofolate. 5,10-Methylenetetrahydrofolate + NADP+ <=> 5,10-Methenyltetrahydrofolate + NADPH (R01220, EC 1.5.1.5). Catalysed by methylenetetrahydrofolate dehydrogenase (NADP+) / methenyltetrahydrofolate cyclohydrolase: KO02_07030.
3) 5,10-Methenyltetrahydrofolate <=> 10-Formyltetrahydrofolate. 5,10-Methenyltetrahydrofolate + H2O <=> 10-Formyltetrahydrofolate + H+ (R01655, EC 3.5.4.9). Catalysed by methylenetetrahydrofolate dehydrogenase (NADP+) / methenyltetrahydrofolate cyclohydrolase: KO02_07030.
4) 10-Formyltetrahydrofolate => Tetrahydrofolate. Reaction R00943. No gene is listed for this step.

[Biotin biosynthesis, pimeloyl-ACP/CoA => biotin (module M00123, partly present)]
1) Pimeloyl-[acyl-carrier protein] => 8-Amino-7-oxononanoate. Pimeloyl-[acyl-carrier protein] + L-Alanine <=> 8-Amino-7-oxononanoate + Acyl-carrier protein + CO2 (R10124, EC 2.3.1.47). Catalysed by 8-amino-7-oxononanoate synthase: KO02_00595.
2) New starting compound: Pimeloyl-CoA => 8-Amino-7-oxononanoate. Pimeloyl-CoA + L-Alanine <=> 8-Amino-7-oxononanoate + CoA + CO2 (R03210, EC 2.3.1.47). Catalysed by 8-amino-7-oxononanoate synthase: KO02_00595.
3) 8-Amino-7-oxononanoate => 7,8-Diaminononanoate. Reaction R03231. No gene is listed for this step.
4) 7,8-Diaminononanoate => Dethiobiotin. Reaction R03182. No gene is listed for this step.
5) Dethiobiotin => Biotin. Dethiobiotin + Sulfur donor + 2 S-Adenosyl-L-methionine + 2 e- + 2 H+ <=> Biotin + 2 L-Methionine + 2 5'-Deoxyadenosine (R01078, EC 2.8.1.6). Catalysed by biotin synthase: KO02_00640.

[Further reactions]
1,4-Dihydroxy-2-naphthoyl-CoA => 1,4-Dihydroxy-2-naphthoate. 1,4-Dihydroxy-2-naphthoyl-CoA + H2O <=> 1,4-Dihydroxy-2-naphthoate + CoA (R07262, EC 3.1.2.28). Catalysed by 1,4-dihydroxy-2-naphthoyl-CoA hydrolase: KO02_20860.
Demethylmenaquinol => Menaquinol. Demethylmenaquinol + S-Adenosyl-L-methionine <=> Menaquinol + S-Adenosyl-L-homocysteine (R09736, EC 2.1.1.163). Catalysed by demethylmenaquinone methyltransferase / 2-methoxy-6-polyprenyl-1,4-benzoquinol methylase: KO02_07805.
4-Hydroxybenzoate + all-trans-Polyprenyl diphosphate => 4-Hydroxy-3-polyprenylbenzoate. all-trans-Polyprenyl diphosphate + 4-Hydroxybenzoate <=> 4-Hydroxy-3-polyprenylbenzoate + Diphosphate (R05000, EC 2.5.1.39). Catalysed by 4-hydroxybenzoate polyprenyltransferase: KO02_08610.
4-Hydroxy-3-polyprenylbenzoate => 2-Polyprenylphenol. 2-Polyprenylphenol + CO2 <=> 4-Hydroxy-3-polyprenylbenzoate (R04985, EC 4.1.1.98). Catalysed by 4-hydroxy-3-polyprenylbenzoate decarboxylase: KO02_05950; flavin prenyltransferase: KO02_06895.
2-Methoxy-6-all-trans-polyprenyl-1,4-benzoquinol => 5-Methoxy-2-methyl-3-(all-trans-polyprenyl)benzene-1,4-diol. S-Adenosyl-L-methionine + 2-Methoxy-6-all-trans-polyprenyl-1,4-benzoquinol <=> S-Adenosyl-L-homocysteine + 5-Methoxy-2-methyl-3-(all-trans-polyprenyl)benzene-1,4-diol (R09737, EC 2.1.1.201). Catalysed by demethylmenaquinone methyltransferase / 2-methoxy-6-polyprenyl-1,4-benzoquinol methylase: KO02_07805.
Coproporphyrin III => Fe-coproporphyrin III. Fe-coproporphyrin III + 2 H+ <=> Coproporphyrin III + Fe2+ (R11329, EC 4.99.1.9). Catalysed by protoporphyrin/coproporphyrin ferrochelatase: KO02_01895.
UDP-glucose => UDP-glucuronate. UDP-glucose + H2O + 2 NAD+ <=> UDP-glucuronate + 2 NADH + 2 H+ (R00286, EC 1.1.1.22). Catalysed by UDPglucose 6-dehydrogenase: KO02_01845.
L-Gulonate => L-Gulono-1,4-lactone. L-Gulono-1,4-lactone + H2O <=> L-Gulonate (R02933, EC 3.1.1.17). Catalysed by gluconolactonase: KO02_18625.
2-Oxo-3-hydroxy-4-phosphobutanoate <=> O-Phospho-4-hydroxy-L-threonine. O-Phospho-4-hydroxy-L-threonine + 2-Oxoglutarate <=> 2-Oxo-3-hydroxy-4-phosphobutanoate + L-Glutamate (R05085, EC 2.6.1.52). Catalysed by phosphoserine aminotransferase: KO02_08120.
3-Amino-2-oxopropyl phosphate => Pyridoxine phosphate. 3-Amino-2-oxopropyl phosphate + 1-Deoxy-D-xylulose 5-phosphate <=> Pyridoxine phosphate + Orthophosphate + 2 H2O (R05838, EC 2.6.99.2). Catalysed by pyridoxine 5-phosphate synthase: KO02_20885.
Pyridoxine phosphate => Pyridoxal phosphate. Pyridoxine phosphate + Oxygen <=> Hydrogen peroxide + Pyridoxal phosphate (R00278, EC 1.4.3.5). Catalysed by pyridoxamine 5'-phosphate oxidase: KO02_11840.
Thiamin monophosphate => Thiamine. Thiamin monophosphate + H2O <=> Thiamine + Orthophosphate (R02135, EC 3.1.3.1). Catalysed by alkaline phosphatase: KO02_07445, KO02_18560.
3-Aminopropanal => beta-Alanine. 3-Aminopropanal + NAD+ + H2O <=> beta-Alanine + NADH + H+ (R00904, EC 1.2.1.3). Catalysed by aldehyde dehydrogenase (NAD+): KO02_13955.
gamma-L-Glutamyl-L-cysteine => Glutathione. ATP + gamma-L-Glutamyl-L-cysteine + Glycine <=> ADP + Orthophosphate + Glutathione (R00497, EC 6.3.2.3). Catalysed by glutathione synthase: KO02_10525.
Chorismate => 4-Amino-4-deoxychorismate. Chorismate + L-Glutamine <=> 4-Amino-4-deoxychorismate + L-Glutamate (R01716, EC 2.6.1.85). Catalysed by para-aminobenzoate synthetase component I: KO02_12045.
Phylloquinone => Phylloquinol. Phylloquinone + NADH + H+ <=> Phylloquinol + NAD+ (R03816, EC 1.6.5.2). Catalysed by NAD(P)H dehydrogenase (quinone): KO02_14310; NAD(P)H dehydrogenase (quinone): KO02_09605, KO02_13715.
Heme => Heme O. Heme + H2O + trans,trans-Farnesyl diphosphate <=> Heme O + Diphosphate (R07411, EC 2.5.1.141). Catalysed by heme o synthase: KO02_03420.
Heme O => Heme A. Heme O + H2O + 2 Acceptor <=> Heme A + 2 Reduced acceptor (R07412, EC 1.17.99.9). Catalysed by heme a synthase: KO02_03415.
GTP => 7,8-Dihydroneopterin 3'-triphosphate. GTP + H2O <=> 7,8-Dihydroneopterin 3'-triphosphate + Formate (R00424, EC 3.5.4.16). Catalysed by GTP cyclohydrolase IA: KO02_00750, KO02_06740.
7,8-Dihydroneopterin 3'-triphosphate => 6-Pyruvoyltetrahydropterin. 7,8-Dihydroneopterin 3'-triphosphate <=> 6-Pyruvoyltetrahydropterin + Triphosphate (R04286, EC 4.2.3.12). Catalysed by 6-pyruvoyltetrahydropterin/6-carboxytetrahydropterin synthase: KO02_00755.
4-Methyl-5-(2-phosphooxyethyl)thiazole + 4-Amino-5-hydroxymethyl-2-methylpyrimidine diphosphate => Thiamin monophosphate. 4-Amino-5-hydroxymethyl-2-methylpyrimidine diphosphate + 4-Methyl-5-(2-phosphooxyethyl)thiazole <=> Diphosphate + Thiamin monophosphate (R03223, EC 2.5.1.3). Catalysed by thiamine-phosphate pyrophosphorylase: KO02_06365, KO02_06375.
Menaquinone => Menaquinol. Menaquinone + H+ + NADH <=> Menaquinol + NAD+ (R02964, EC 1.6.5.2). Catalysed by NAD(P)H dehydrogenase (quinone): KO02_14310; NAD(P)H dehydrogenase (quinone): KO02_09605, KO02_13715.
NAD+ => NADP+. ATP + NAD+ <=> ADP + NADP+ (R00104, EC 2.7.1.23). Catalysed by NAD+ kinase: ppnK (KO02_05710).
Dihydrofolate <=> Folate. Dihydrofolate + NAD+ <=> Folate + NADH + H+ (R02235, EC 1.5.1.3). Catalysed by dihydrofolate reductase: KO02_04680.
Folate => Tetrahydrofolate. Tetrahydrofolate + 2 NAD+ <=> Folate + 2 NADH + 2 H+ (R00937, EC 1.5.1.3). Catalysed by dihydrofolate reductase: KO02_04680.
Tetrahydrofolate <=> THF-L-glutamate. ATP + Tetrahydrofolate + L-Glutamate <=> ADP + Orthophosphate + THF-L-glutamate (R00942, EC 6.3.2.17). Catalysed by dihydrofolate synthase / folylpolyglutamate synthase: KO02_19440.
Folate => Tetrahydrofolate. Tetrahydrofolate + 2 NADP+ <=> Folate + 2 NADPH + 2 H+ (R00940, EC 1.5.1.3). Catalysed by dihydrofolate reductase: KO02_04680.
Dihydrofolate <=> Folate. Dihydrofolate + NADP+ <=> Folate + NADPH + H+ (R02236, EC 1.5.1.3). Catalysed by dihydrofolate reductase: KO02_04680.
4-Amino-5-hydroxymethyl-2-methylpyrimidine => 4-Amino-2-methyl-5-(phosphooxymethyl)pyrimidine. ATP + 4-Amino-5-hydroxymethyl-2-methylpyrimidine <=> ADP + 4-Amino-2-methyl-5-(phosphooxymethyl)pyrimidine (R03471, EC 2.7.1.49). Catalysed by hydroxymethylpyrimidine/phosphomethylpyrimidine kinase: KO02_06370.
Enzyme N6-(dihydrolipoyl)lysine <=> Enzyme N6-(lipoyl)lysine. Enzyme N6-(dihydrolipoyl)lysine + NAD+ <=> Enzyme N6-(lipoyl)lysine + NADH + H+ (R07618, EC 1.8.1.4). Catalysed by dihydrolipoyl dehydrogenase: KO02_03670, KO02_03685.
L-Methionine => S-Adenosyl-L-methionine. Orthophosphate + Diphosphate + S-Adenosyl-L-methionine <=> ATP + L-Methionine + H2O (R00177, EC 2.5.1.6). Catalysed by S-adenosylmethionine synthetase: KO02_23270.
Nicotinate => Nicotinate D-ribonucleotide. Nicotinate D-ribonucleotide + Diphosphate + ADP + Orthophosphate <=> Nicotinate + 5-Phospho-alpha-D-ribose 1-diphosphate + ATP + H2O + H+ (R01724, EC 6.3.4.21). Catalysed by nicotinate phosphoribosyltransferase: KO02_04945.
3-(4-Hydroxyphenyl)pyruvate => Homogentisate. 3-(4-Hydroxyphenyl)pyruvate + Oxygen <=> Homogentisate + CO2 (R02521, EC 1.13.11.27). Catalysed by 4-hydroxyphenylpyruvate dioxygenase: KO02_16850.
L-Cysteine => [Enzyme]-S-sulfanylcysteine. [Enzyme]-cysteine + L-Cysteine <=> [Enzyme]-S-sulfanylcysteine + L-Alanine (R07460, EC 2.8.1.7). Catalysed by cysteine desulfurase: KO02_04750, KO02_14085.
Octanoic acid => [Lipoyl-carrier protein E2]-N6-octanoyl-L-lysine. ATP + Octanoic acid + Lipoyl-carrier protein E2 <=> [Lipoyl-carrier protein E2]-N6-octanoyl-L-lysine + AMP + Diphosphate (R12429, EC 6.3.1.20). Catalysed by lipoate---protein ligase: KO02_16820.
7,8-Dihydrobiopterin => Tetrahydrobiopterin. Tetrahydrobiopterin + NADP+ <=> 7,8-Dihydrobiopterin + NADPH + H+ (R11765, EC 1.5.1.3). Catalysed by dihydrofolate reductase: KO02_04680.
THF-polyglutamate <=> THF-polyglutamate. ATP + THF-polyglutamate(n) + L-Glutamate <=> ADP + Orthophosphate + THF-polyglutamate(n+1) (R04241, EC 6.3.2.17). Catalysed by dihydrofolate synthase / folylpolyglutamate synthase: KO02_19440.

[Modules complete in this genome]
Tetrahydrofolate biosynthesis, GTP => THF (M00126)
Adenine ribonucleotide biosynthesis, IMP => ADP,ATP (M00049)
Pyrimidine ribonucleotide biosynthesis, UMP => UDP/UTP,CDP/CTP (M00052)
NAD biosynthesis, aspartate => quinolinate => NAD (M00115)
Coenzyme A biosynthesis, pantothenate => CoA (M00120)
Heme biosynthesis, plants and bacteria, glutamate => heme (M00121)
Lipoic acid biosynthesis, plants and bacteria, octanoyl-ACP => dihydrolipoyl-E2/H (M00881)
Menaquinone biosynthesis, futalosine pathway (M00930)
